One subsystem of AGORA2 Escherichia coli KTE187, a genome-scale metabolic model of Escherichia coli KTE187, version 2.01: 4 reactions and 6 genes.

1. N-Methyl-2-oxoglutaramate methylamidohydrolase
   H2O + N-Methyl-2-oxoglutaramate <-> 2-Oxoglutarate + methylammonium  (cytosol)
   Genes: WP_001297937.1 or A13K_RS01195

2. Octopamine hydro-lyase (deaminating)
   p-Hydroxyphenylethanolamine <-> (4-hydroxyphenyl)acetaldehyde + Ammonium  (cytosol)
   Genes: WP_001529341.1 or A13K_RS08835

3. NADH:trimethylamine-N-oxide oxidoreductase, irreversible
   FAD + H2O + trimethylamine -> FADH2 + H+ + Trimethylamine N-oxide  (cytosol)
   Genes: A13K_RS11035 or A13K_RS16030

4. NADH:trimethylamine-N-oxide oxidorductase, irreversible
   2 H+ + NADH + Trimethylamine N-oxide -> H2O + NAD+ + trimethylamine  (cytosol)
   Genes: A13K_RS11035 or A13K_RS16030

Genes: A13K_RS11035, A13K_RS16030, WP_001297937.1, A13K_RS01195, WP_001529341.1, A13K_RS08835

Subsystem: Primary amine metabolism